Glycolysis / Gluconeogenesis in Runella slithyformis DSM 19594
Subsystem of KBase model GCF_000218895.1, a genome-scale metabolic model of Runella slithyformis DSM 19594. It holds 18 reactions and 32 genes.
The model file names no subsystems; reactions are grouped by the subsystem or pathway that their identifiers have in BiGG, VMH, KEGG or MetaCyc, so a group may be only a fragment of its pathway.

1. ATP:oxaloacetate carboxy-lyase (transphosphorylating;phosphoenolpyruvate-forming) (rxn00247_c0), EC 4.1.1.49
   ATP + Oxaloacetate → ADP + CO2 + Phosphoenolpyruvate  (cytosol)
   Genes: RUNSL_RS26270

2. ATP:pyruvate 2-O-phosphotransferase (rxn00148_c0), EC 2.7.1.40
   ATP + Pyruvate ⇌ ADP + Phosphoenolpyruvate + H+  (cytosol)
   Genes: RUNSL_RS03795

3. 2-phospho-D-glycerate hydro-lyase (phosphoenolpyruvate-forming) (rxn00459_c0), EC 4.2.1.11
   2-Phospho-D-glycerate ⇌ H2O + Phosphoenolpyruvate  (cytosol)
   Genes: RUNSL_RS22290

4. D-Glyceraldehyde-3-phosphate:NAD+ oxidoreductase(phosphorylating) (rxn00781_c0), EC 1.2.1.12, 1.2.1.59
   NAD + Phosphate + Glyceraldehyde3-phosphate ⇌ NADH + H+ + 1,3-Bisphospho-D-glycerate  (cytosol)
   Genes: RUNSL_RS22430

5. ATP:3-phospho-D-glycerate 1-phosphotransferase (rxn01100_c0), EC 2.7.2.3
   ATP + 3-Phosphoglycerate ⇌ ADP + 1,3-Bisphospho-D-glycerate  (cytosol)
   Genes: RUNSL_RS11285

6. (S)-Lactate:NAD+ oxidoreductase (rxn00499_c0), EC 1.1.1.27
   NAD + L-Lactate ⇌ NADH + Pyruvate + H+  (cytosol)
   Genes: RUNSL_RS24415 and RUNSL_RS16235

7. pyruvate:thiamin diphosphate acetaldehydetransferase (decarboxylating) (rxn00011_c0), EC 1.2.4.1, 2.2.1.6, 4.1.1.1
   Pyruvate + TPP + H+ → CO2 + 2-Hydroxyethyl-ThPP  (cytosol)
   Genes: (RUNSL_RS03775 and RUNSL_RS03770) or (RUNSL_RS03575 and RUNSL_RS26735)

8. 2-(alpha-Hydroxyethyl)thiamine diphosphate:lipoamide (rxn02342_c0), EC 1.2.4.1
   Lipoamide + 2-Hydroxyethyl-ThPP ⇌ TPP + S-Acetyldihydrolipoamide  (cytosol)
   Genes: RUNSL_RS03575 and RUNSL_RS26735

9. acetyl-CoA:enzyme N6-(dihydrolipoyl)lysine S-acetyltransferase (rxn01871_c0), EC 2.3.1.12
   Acetyl-CoA + Dihydrolipoamide ⇌ CoA + S-Acetyldihydrolipoamide  (cytosol)
   Genes: RUNSL_RS01185

10. D-glyceraldehyde-3-phosphate aldose-ketose-isomerase (rxn00747_c0), EC 5.3.1.1
   Glyceraldehyde3-phosphate ⇌ Glycerone-phosphate  (cytosol)
   Genes: RUNSL_RS27255

11. 2-Phospho-D-glycerate 2,3-phosphomutase (rxn01106_c0), EC 5.4.2.1, 5.4.2.11, 5.4.2.12
   2-Phospho-D-glycerate ⇌ 3-Phosphoglycerate  (cytosol)
   Genes: (RUNSL_RS08710 and RUNSL_RS29915 and RUNSL_RS08130) or RUNSL_RS22275

12. Ethanol:NAD+ oxidoreductase (rxn00543_c0), EC 1.1.1.1, 1.1.1.71
   NAD + Ethanol ⇌ NADH + H+ + Acetaldehyde  (cytosol)
   Genes: RUNSL_RS17625 and RUNSL_RS09125 and RUNSL_RS17490

13. Acetaldehyde:NAD+ oxidoreductase (rxn00506_c0), EC 1.2.1.3, 1.2.1.5
   H2O + NAD + Acetaldehyde → NADH + Acetate + 2 H+  (cytosol)
   Genes: RUNSL_RS12805 and RUNSL_RS13805 and RUNSL_RS23800 and RUNSL_RS11905

14. Acetate:CoA ligase (AMP-forming) (rxn00175_c0), EC 6.2.1.1
   ATP + CoA + Acetate ⇌ PPi + AMP + Acetyl-CoA + H+  (cytosol)
   Genes: RUNSL_RS13160

15. alpha-D-Glucose 6-phosphate ketol-isomerase (rxn01977_c0), EC 5.1.3.15, 5.3.1.9
   D-glucose-6-phosphate ⇌ beta-D-Glucose 6-phosphate  (cytosol)
   Genes: RUNSL_RS19760

16. beta-D-Glucose 6-phosphate ketol-isomerase (rxn02380_c0), EC 5.3.1.9
   beta-D-Glucose 6-phosphate ⇌ D-fructose-6-phosphate  (cytosol)
   Genes: RUNSL_RS19760

17. ATP:beta-D-glucose 6-phosphotransferase (rxn01169_c0), EC 2.7.1.1, 2.7.1.2
   ATP + beta-D-Glucose ⇌ ADP + H+ + beta-D-Glucose 6-phosphate  (cytosol)
   Genes: RUNSL_RS23250 and RUNSL_RS26745 and RUNSL_RS10990 and RUNSL_RS23455

18. D-glucose 1-epimerase (rxn01171_c0), EC 5.1.3.3
   D-Glucose ⇌ beta-D-Glucose  (cytosol)
   Genes: RUNSL_RS26805 and RUNSL_RS24645

Genes: RUNSL_RS26270, RUNSL_RS03575, RUNSL_RS26735, RUNSL_RS03795, RUNSL_RS22430, RUNSL_RS12805, RUNSL_RS13805, RUNSL_RS23800, RUNSL_RS11905, RUNSL_RS19760, RUNSL_RS24415, RUNSL_RS16235, RUNSL_RS27255, RUNSL_RS01185, RUNSL_RS23250, RUNSL_RS26745, RUNSL_RS10990, RUNSL_RS23455, RUNSL_RS11285, RUNSL_RS08710, RUNSL_RS29915, RUNSL_RS08130, RUNSL_RS22275, RUNSL_RS17625, RUNSL_RS09125, RUNSL_RS17490, RUNSL_RS03775, RUNSL_RS03770, RUNSL_RS22290, RUNSL_RS13160, RUNSL_RS26805, RUNSL_RS24645